Transport [p, m] in Saccharomyces cerevisiae S288C
Subsystem of The Consensus Genome-Scale Metabolic Model of Yeast (cltorrealba/DC_dFBA_Zenteno), a genome-scale metabolic model of Saccharomyces cerevisiae S288C. It holds 5 reactions.

1. propionyl-CoA transport, mitochondrial
   propionyl-CoA [peroxisome] <=> propionyl-CoA [mitochondrion]
   Note: added for FA ester pathways (PR #190)

2. butyryl-CoA transport, mitochondrial
   butanoyl-CoA [peroxisome] <=> butanoyl-CoA [mitochondrion]
   Note: added for FA ester pathways (PR #190)

3. hexanoyl-CoA transport, mitochondrial
   hexanoyl-CoA [peroxisome] <=> hexanoyl-CoA [mitochondrion]
   Note: added for FA ester pathways (PR #190)

4. octanoyl-CoA transport, mitochondrial
   octanoyl-CoA [peroxisome] <=> octanoyl-CoA [mitochondrion]
   Note: added for FA ester pathways (PR #190)

5. decanoyl-CoA transport, mitochondrial
   decanoyl-CoA [peroxisome] <=> decanoyl-CoA [mitochondrion]
   Note: added for FA ester pathways (PR #190)